One subsystem of Path2Models BMID000000142842, a genome-scale metabolic model of Thiocystis violascens (strain ATCC 17096 / DSM 198 / 6111): 1 reaction and 1 gene.
The model assigns no subsystems; reactions are grouped by the KEGG pathway of their KEGG reaction, so a group may be only a fragment of its pathway. Arrows are two-way because the pipeline did not curate directions.

reaction | equation | compartment | EC | gene rule | PMID
chorismate hydroxymutase | chorismate(2-) <-> isochorismate(2-) | intracellular | 5.4.4.2, 5.4.99.6 | Thivi_3156 | -

Subsystem: Biosynthesis of siderophore group nonribosomal peptides